Gut microbiome atlas model msp_0627: Glycolysis / Gluconeogenesis
Organism: Bifidobacterium breve (metagenomic species pangenome msp_0627)
20 reactions.
The model file names no subsystems; reactions are grouped by the subsystem or pathway that their identifiers have in BiGG, VMH, KEGG or MetaCyc, so a group may be only a fragment of its pathway.

- 2-Phospho-D-glycerate <-> H2O + Phosphoenolpyruvate in the cytosol. 2-Phospho-D-glycerate hydro-lyase (EC 4.2.1.11), no gene assigned.
- ADP + Phosphoenolpyruvate -> ATP + Pyruvate in the cytosol. ATP:pyruvate O2-phosphotransferase (EC 2.7.1.40), no gene assigned.
- Pyruvate + TPP + H+ -> CO2 + 2-Hydroxyethyl-ThPP in the cytosol. pyruvate:thiamin diphosphate acetaldehydetransferase (EC 1.2.4.1, 2.2.1.6, 4.1.1.1), no gene assigned.
- NADH + Pyruvate + H+ -> NAD + L-Lactate in the cytosol. (S)-Lactate:NAD+ oxidoreductase (EC 1.1.1.27), no gene assigned.
- CoA + Pyruvate + 2 Oxidizedferredoxin -> CO2 + Acetyl-CoA + 2 H+ + 2 Reducedferredoxin in the cytosol. pyruvate:ferredoxin 2-oxidoreductase (CoA-acetylating) (EC 1.2.7.1), no gene assigned.
- Acetyl-CoA + Dihydrolipoamide <-> CoA + S-Acetyldihydrolipoamide in the cytosol. acetyl-CoA:enzyme N6-(dihydrolipoyl)lysine S-acetyltransferase (EC 2.3.1.12), no gene assigned.
- NADP + Ethanol <-> NADPH + H+ + Acetaldehyde in the cytosol. Ethanol:NADP+ oxidoreductase (EC 1.1.1.2, 1.1.1.71), no gene assigned.
- H2O + NAD + Acetaldehyde -> NADH + Acetate + 2 H+ in the cytosol. Acetaldehyde:NAD+ oxidoreductase (EC 1.2.1.3, 1.2.1.5), no gene assigned.
- NAD + Ethanol <-> NADH + H+ + Acetaldehyde in the cytosol. Ethanol:NAD+ oxidoreductase (EC 1.1.1.1, 1.1.1.71), no gene assigned.
- Glucose-1-phosphate <-> D-glucose-6-phosphate in the cytosol. alpha-D-Glucose 1-phosphate 1,6-phosphomutase (EC 5.4.2.2, 5.4.2.5), no gene assigned.
- D-glucose-6-phosphate <-> beta-D-Glucose 6-phosphate in the cytosol. alpha-D-Glucose 6-phosphate ketol-isomerase (EC 5.1.3.15, 5.3.1.9), no gene assigned.
- Glyceraldehyde3-phosphate <-> Glycerone-phosphate in the cytosol. D-Glyceraldehyde-3-phosphate ketol-isomerase (EC 5.3.1.1), no gene assigned.
- NAD + Phosphate + Glyceraldehyde3-phosphate <-> NADH + 1,3-Bisphospho-D-glycerate in the cytosol. D-Glyceraldehyde-3-phosphate:NAD+ oxidoreductase(phosphorylating) (EC 1.2.1.12, 1.2.1.13, 1.2.1.59), no gene assigned.
- ADP + 1,3-Bisphospho-D-glycerate -> ATP + H+ + 3-Phosphoglycerate in the cytosol. ATP:3-phospho-D-glycerate 1-phosphotransferase (EC 2.7.2.3), no gene assigned.
- 2-Phospho-D-glycerate <-> 3-Phosphoglycerate in the cytosol. 2-Phospho-D-glycerate 2,3-phosphomutase (EC 5.4.2.1, 5.4.2.4), no gene assigned.
- D-Glucose <-> beta-D-Glucose in the cytosol. alpha-D-Glucose 1-epimerase (EC 5.1.3.3), no gene assigned.
- ATP + beta-D-Glucose -> ADP + beta-D-Glucose 6-phosphate in the cytosol. ATP:D-glucose 6-phosphotransferase (EC 2.7.1.1, 2.7.1.2), no gene assigned.
- D-Glucose + H+ + Protein N-pros-phosphohistidine -> D-glucose-6-phosphate + Protein histidine in the cytosol. Protein-N(pai)-phosphohistidine:sugar N(pai)-phosphotransferase (EC 2.7.1.69), no gene assigned.
- H+ + Salicin + Protein N-pros-phosphohistidine -> Salicin-6P + Protein histidine in the cytosol. Protein-N(pai)-phosphohistidine:sugar N(pai)-phosphotransferase (EC 2.7.1.69), no gene assigned.
- H+ + Ursin + Protein N-pros-phosphohistidine -> Arbutin-6P + Protein histidine in the cytosol. Protein-N(pai)-phosphohistidine:sugar N(pai)-phosphotransferase (EC 2.7.1.69), no gene assigned.